AGORA2 Salmonella enterica subsp enterica serovar Enteritidis str 639016 6: Cholesterol metabolism
Organism: Salmonella enterica subsp enterica serovar Enteritidis str 639016 6
4 reactions and 3 genes.

- Dimethylallyl diphosphate + Isopentenyl diphosphate => Geranyl diphosphate + Diphosphate in the cytosol. Dimethylallyltranstransferase (EC 2.5.1.1), encoded by unknown gene and SEEE0166_RS44995 and SEEE0166_RS25135 and unknown gene. Rhea 22411; KEGG R01658; MetaNetX MNXR97512.
- Geranyl diphosphate + Isopentenyl diphosphate => Farnesyl diphosphate + Diphosphate in the cytosol. Geranyltranstransferase (EC 2.5.1.10), encoded by unknown genes and SEEE0166_RS44995 and SEEE0166_RS25135. Rhea 19364; KEGG R02003; MetaNetX MNXR99634.
- Farnesyl diphosphate + Isopentenyl diphosphate => 2-trans,6-trans,10-trans-geranylgeranyl diphosphate(3-) + Diphosphate in the cytosol. Farnesyltranstransferase (EC 2.5.1.29), encoded by SEEE0166_RS25135. MetaNetX MNXR55435.
- Farnesyl diphosphate + Isopentenyl diphosphate => Diphosphate + trans,trans,cis-Geranylgeranyl diphosphate in the cytosol. Farnesyltranstransferase (Trans, Trans, Cis-Geranylgeranyl Diphosphate-Generating) (EC 2.5.1.-), encoded by SEEE0166_RS34940. MetaNetX MNXR99666.